Organism: Mus musculus
Category: Metabolic

Description:
A triglyceride (TG, triacylglycerol, TAG, or triacylglyceride) is an ester derived from glycerol and three fatty acids. Triglycerides are the main constituents of body fat in humans and other animals, as well as vegetable fat. They are also present in the blood to enable the bidirectional transference of adipose fat and blood glucose from the liver, and are a major component of human skin oils (Wikipedia). De novo biosynthesis of triglycerides is also known as the phosphatidic acid pathway, and it is mainly associated with the liver and adipose tissue. All membrane-localized enzymes are coloured dark green in the image. First, dihydroxyacetone phosphate (or glycerone phosphate) from glycolysis is used by the cytosolic enzyme glycerol-3-phosphate dehydrogenase [NAD(+)] to synthesize sn-glycerol 3-phosphate. Second, the mitochondrial outer membrane enzyme glycerol-3-phosphate acyltransferase esterifies an acyl-group to the sn-1 position of sn-glycerol 3-phosphate to form 1-acyl-sn-glycerol 3-phosphate (lysophosphatidic acid or LPA). The next three steps are localized to the endoplasmic reticulum membrane. The enzyme 1-acyl-sn-glycerol-3-phosphate acyltransferase converts LPA into phosphatidic acid (1,2-diacyl-sn-glycerol 3-phosphate) by esterifying an acyl-group to the sn-2 position of the glycerol backbone. Next, magnesium-dependent phosphatidate phosphatase catalyzes the conversion of phosphatidic acid into diacylglycerol. Last, the enzyme diacylglycerol O-acyltransferase synthesizes triacylglycerol from diacylglycerol and a fatty acyl-CoA.

Reactions:
1. NADH + Dihydroxyacetone phosphate + Hydrogen Ion => NAD + Glycerol 3-phosphate; catalysed by Glycerol-3-phosphate dehydrogenase [NAD(+)], cytoplasmic (Gpd1)
2. Glycerol 3-phosphate + cis-Vaccenoyl-CoA => Coenzyme A + LPA(18:1(11Z)/0:0); catalysed by Glycerol-3-phosphate acyltransferase 1, mitochondrial (Gpam)
3. Transport: LPA(18:1(11Z)/0:0) [Mitochondrial Outer Membrane] => LPA(18:1(11Z)/0:0) [Endoplasmic Reticulum Membrane]
4. Docosanoyl-CoA + LPA(18:1(11Z)/0:0) => Coenzyme A + PA(18:1(11Z)/22:0); catalysed by 1-acyl-sn-glycerol-3-phosphate acyltransferase beta (Agpat2)
5. PA(18:1(11Z)/22:0) + Water => DG(18:1(11Z)/22:0/0:0) + Phosphate; catalysed by Phosphatidate phosphatase LPIN1 (Lpin1)
6. DG(18:1(11Z)/22:0/0:0) + Docosadienoyl-CoA => Coenzyme A + TG(18:1(11Z)/22:0/22:2(13Z,16Z)); catalysed by Diacylglycerol O-acyltransferase 1 (Dgat1)

Linked pathways:
Glycolysis via Dihydroxyacetone phosphate

Proteins:
Diacylglycerol O-acyltransferase 1 (Dgat1, Q9Z2A7); Glycerol-3-phosphate acyltransferase 1, mitochondrial (Gpam, Q61586); Phosphatidate phosphatase LPIN1 (Lpin1, Q91ZP3); 1-acyl-sn-glycerol-3-phosphate acyltransferase beta (Agpat2, Q8K3K7); Glycerol-3-phosphate dehydrogenase [NAD(+)], cytoplasmic (Gpd1, P13707)

Metabolites:
Coenzyme A; DG(18:1(11Z)/22:0/0:0); Dihydroxyacetone phosphate; Docosadienoyl-CoA; Docosanoyl-CoA; Glycerol 3-phosphate; Hydrogen Ion; LPA(18:1(11Z)/0:0); NAD; NADH; PA(18:1(11Z)/22:0); Phosphate; TG(18:1(11Z)/22:0/22:2(13Z,16Z)); Water; cis-Vaccenoyl-CoA

Pathway: De Novo Triacylglycerol Biosynthesis TG(18:1(11Z)/22:0/22:2(13Z,16Z)) (SMP0066330, PW067340)